Amino sugar and nucleotide sugar metabolism in Saccharomyces cerevisiae S288C
Subsystem of Model Exported from COBRA Toolbox (hongzhonglu/yeast_GEM_multi_omics_analysis), a genome-scale metabolic model of Saccharomyces cerevisiae S288C. It holds 7 reactions and 7 genes.

- alpha-D-glucosamine 1-phosphate ⇌ alpha-D-glucosamine 6-phosphate in the cytoplasm. phosphoglucosamine mutase, encoded by PCM1 [YEL058W].
- alpha-D-glucosamine 6-phosphate + H2O → ammonium + D-fructose 6-phosphate in the cytoplasm. glucosamine-6-phosphate deaminase, no gene assigned.
- acetyl-CoA + alpha-D-glucosamine 6-phosphate → CoA + H+ + N-acetyl-D-glucosamine 6-phosphate in the cytoplasm. N-acetylglucosamine-6-phosphate synthase, encoded by GNA1 [YFL017C]. alternative MetaNetX ID MNXR124394 (PR #220) | rxnDirection curated (PR #227)
- N-acetyl-D-glucosamine 6-phosphate ⇌ N-acetyl-alpha-D-glucosamine 1-phosphate in the cytoplasm. phosphoacetylglucosamine mutase, encoded by PCM1 [YEL058W].
- NADH + 2 Ferricytochrome b5 ⇌ H+ + NAD + 2 Ferrocytochrome b5 in the cytoplasm. NADH:ferricytochrome-b5 oxidoreductase, encoded by CBR1 [YIL043C] or PGA3 [YML125C]. added after new annotation (PR #142)
- NADH + 2 Ferricytochrome b5 ⇌ H+ + NAD + 2 Ferrocytochrome b5 in the cytoplasm. NADH-cytochrome b5 reductase 1 (EC 1.6.2.2) (Microsomal cytochrome b reductase) (P35), encoded by CBR1 [YIL043C] or MCR1 [YKL150W] or PGA3 [YML125C]. added after new annotation (PR #142)
- chitin + H2O ⇌ N-Acetyl-D-glucosamine in the cytoplasm. [1,4-(N-Acetyl-beta-D-glucosaminyl)]n glycanohydrolase, encoded by CTS2 [YDR371W] or CTS1 [YLR286C]. added after new annotation (PR #142)

Genes: GNA1, PCM1, CBR1, PGA3, MCR1, CTS2, CTS1